EMBL GEMs Abiotrophia defectiva ATCC 49176: Nucleotides and nucleic acids
Organism: Abiotrophia defectiva ATCC 49176
6 reactions and 2 genes.
The model file names no subsystems; reactions are grouped by the subsystem or pathway that their identifiers have in BiGG, VMH, KEGG or MetaCyc, so a group may be only a fragment of its pathway.

- GTP + NAD+ → GDP + H+ + NADP+ in the cytosol. NAD kinase  GTP (EC 2.7.1.23), encoded by WP_023391275.1.
- DATP + NAD+ → DADP + H+ + NADP+ in the cytosol. NAD kinase  dATP (EC 2.7.1.23), encoded by WP_023391275.1.
- DGTP + NAD+ → DGDP + H+ + NADP+ in the cytosol. NAD kinase  dGTP (EC 2.7.1.23), encoded by WP_023391275.1.
- DCTP + NAD+ → DCDP + H+ + NADP+ in the cytosol. NAD kinase  dCTP (EC 2.7.1.23), encoded by WP_023391275.1.
- DTTP + NAD+ → DTDP + H+ + NADP+ in the cytosol. NAD kinase  dTTP (EC 2.7.1.23), encoded by WP_023391275.1.
- ATP + 2-(Formamido)-N1-(5-phospho-D-ribosyl)acetamidine → ADP + 5-amino-1-(5-phospho-D-ribosyl)imidazole + H+ + Phosphate in the cytosol. Phosphoribosylaminoimidazole synthetase (EC 6.3.3.1), encoded by purM [WP_023390874_1].